Pathway: Biosynthesis of amino acids - Bacillus nitratireducens
KEGG pathway bnt01230
Organism: Bacillus nitratireducens (Prokaryotes > Bacteria > Bacilli > Bacillus)
The steps and any description are KEGG's general ones. This genome's genes are matched to them by orthology.
Class: Pathway map

This map presents a modular architecture of the biosynthesis pathways of twenty amino acids, which may be viewed as consisting of the core part and its extensions. The core part is the KEGG module for conversion of three-carbon compounds from glyceraldehyde-3P to pyruvate, together with the pathways around serine and glycine. This KEGG module is the most conserved one in the KEGG MODULE database and is found in almost all the completely sequenced genomes. The extensions are the pathways containing the reaction modules RM001, RM033, RM032, and RM002 for biosynthesis of branched-chain amino acids (left) and basic amino acids (bottom), and the pathways for biosynthesis of histidine and aromatic amino acids (top right). It is interesting to note that the so-called essential amino acids that cannot be synthesized in human and other organisms generally appear in these extensions. Furthermore, the bottom extension of basic amino acids appears to be most divergent containing multiple pathways for lysine biosynthesis and multiple gene sets for arginine biosynthesis.

Valine/isoleucine biosynthesis, pyruvate => valine / 2-oxobutanoate => isoleucine (module M00019, complete in this genome):
1. Pyruvate => (S)-2-Acetolactate. (S)-2-Acetolactate + CO2 <=> 2 Pyruvate (R00226, EC 2.2.1.6). Catalysed by acetolactate synthase I/II/III large subunit: alsS (GSN03_04775), ilvB (GSN03_07095), ilvB (GSN03_08985); acetolactate synthase I/III small subunit: ilvN (GSN03_07100), GSN03_08990.
2. (S)-2-Acetolactate <=> 3-Hydroxy-3-methyl-2-oxobutanoic acid (R05071, EC 1.1.1.86). Catalysed by ketol-acid reductoisomerase: ilvC (GSN03_07105), ilvC (GSN03_08995).
3. 3-Hydroxy-3-methyl-2-oxobutanoic acid => (R)-2,3-Dihydroxy-3-methylbutanoate. (R)-2,3-Dihydroxy-3-methylbutanoate + NADP+ <=> 3-Hydroxy-3-methyl-2-oxobutanoic acid + NADPH + H+ (R04440, EC 1.1.1.86). Catalysed by ketol-acid reductoisomerase: ilvC.
  Alternative to steps 2-3: (S)-2-Acetolactate => (R)-2,3-Dihydroxy-3-methylbutanoate. (R)-2,3-Dihydroxy-3-methylbutanoate + NADP+ <=> (S)-2-Acetolactate + NADPH + H+ (R04439, EC 1.1.1.86). Catalysed by ketol-acid reductoisomerase: ilvC.
4. (R)-2,3-Dihydroxy-3-methylbutanoate => 3-Methyl-2-oxobutanoic acid. (R)-2,3-Dihydroxy-3-methylbutanoate <=> 3-Methyl-2-oxobutanoic acid + H2O (R04441, EC 4.2.1.9). Catalysed by dihydroxy-acid dehydratase: ilvD (GSN03_09000).
5. 3-Methyl-2-oxobutanoic acid <=> L-Valine. L-Valine + 2-Oxoglutarate <=> 3-Methyl-2-oxobutanoic acid + L-Glutamate (R01214, EC 2.6.1.42). Catalysed by branched-chain amino acid aminotransferase: ilvE (GSN03_07090), ilvE (GSN03_08980).
6. New starting compound: 2-Oxobutanoate => (S)-2-Aceto-2-hydroxybutanoate. Pyruvate + 2-Oxobutanoate <=> (S)-2-Aceto-2-hydroxybutanoate + CO2 (R08648, EC 2.2.1.6). Catalysed by acetolactate synthase I/II/III large subunit: alsS, ilvB; acetolactate synthase I/III small subunit: ilvN, GSN03_08990.
7. (S)-2-Aceto-2-hydroxybutanoate <=> (R)-3-Hydroxy-3-methyl-2-oxopentanoate (R05069, EC 1.1.1.86). Catalysed by ketol-acid reductoisomerase: ilvC.
8. (R)-3-Hydroxy-3-methyl-2-oxopentanoate => (R)-2,3-Dihydroxy-3-methylpentanoate. (R)-2,3-Dihydroxy-3-methylpentanoate + NADP+ <=> (R)-3-Hydroxy-3-methyl-2-oxopentanoate + NADPH + H+ (R05068, EC 1.1.1.86). Catalysed by ketol-acid reductoisomerase: ilvC.
9. (R)-2,3-Dihydroxy-3-methylpentanoate => (S)-3-Methyl-2-oxopentanoic acid. (R)-2,3-Dihydroxy-3-methylpentanoate <=> (S)-3-Methyl-2-oxopentanoic acid + H2O (R05070, EC 4.2.1.9). Catalysed by dihydroxy-acid dehydratase: ilvD.
10. (S)-3-Methyl-2-oxopentanoic acid <=> L-Isoleucine. L-Isoleucine + 2-Oxoglutarate <=> (S)-3-Methyl-2-oxopentanoic acid + L-Glutamate (R02199, EC 2.6.1.42). Catalysed by branched-chain amino acid aminotransferase: ilvE.

Lysine biosynthesis, acetyl-DAP pathway, aspartate => lysine (module M00525, complete in this genome):
1. L-Aspartate => 4-Phospho-L-aspartate. ATP + L-Aspartate <=> ADP + 4-Phospho-L-aspartate (R00480, EC 2.7.2.4). Catalysed by aspartate kinase: GSN03_08815, dapG (GSN03_17930).
2. 4-Phospho-L-aspartate => L-Aspartate 4-semialdehyde. L-Aspartate 4-semialdehyde + Orthophosphate + NADP+ <=> 4-Phospho-L-aspartate + NADPH + H+ (R02291, EC 1.2.1.11). Catalysed by aspartate-semialdehyde dehydrogenase: GSN03_11890, asd (GSN03_17935).
3. L-Aspartate 4-semialdehyde => (2S,4S)-4-Hydroxy-2,3,4,5-tetrahydrodipicolinate. L-Aspartate 4-semialdehyde + Pyruvate <=> (2S,4S)-4-Hydroxy-2,3,4,5-tetrahydrodipicolinate + H2O (R10147, EC 4.3.3.7). Catalysed by 4-hydroxy-tetrahydrodipicolinate synthase: dapA (GSN03_13665), dapA (GSN03_17925).
4. (2S,4S)-4-Hydroxy-2,3,4,5-tetrahydrodipicolinate => 2,3,4,5-Tetrahydrodipicolinate. 2,3,4,5-Tetrahydrodipicolinate + NAD+ + H2O <=> (2S,4S)-4-Hydroxy-2,3,4,5-tetrahydrodipicolinate + NADH + H+ (R04198, EC 1.17.1.8). Catalysed by 4-hydroxy-tetrahydrodipicolinate reductase: dapB (GSN03_07765). Alternatively: 2,3,4,5-Tetrahydrodipicolinate + NADP+ + H2O <=> (2S,4S)-4-Hydroxy-2,3,4,5-tetrahydrodipicolinate + NADPH + H+ (R04199, EC 1.17.1.8). Catalysed by 4-hydroxy-tetrahydrodipicolinate reductase: dapB.
5. 2,3,4,5-Tetrahydrodipicolinate => N-Acetyl-L-2-amino-6-oxopimelate. 2,3,4,5-Tetrahydrodipicolinate + Acetyl-CoA + H2O <=> N-Acetyl-L-2-amino-6-oxopimelate + CoA (R04364, EC 2.3.1.89). Catalysed by tetrahydrodipicolinate N-acetyltransferase: dapD (GSN03_18840).
6. N-Acetyl-L-2-amino-6-oxopimelate => N6-Acetyl-LL-2,6-diaminoheptanedioate. N6-Acetyl-LL-2,6-diaminoheptanedioate + 2-Oxoglutarate <=> N-Acetyl-L-2-amino-6-oxopimelate + L-Glutamate (R04467, EC 2.6.1.-). Catalysed by aminotransferase: GSN03_18980.
7. N6-Acetyl-LL-2,6-diaminoheptanedioate => LL-2,6-Diaminoheptanedioate. N6-Acetyl-LL-2,6-diaminoheptanedioate + H2O <=> Acetate + LL-2,6-Diaminoheptanedioate (R02733, EC 3.5.1.47). Catalysed by N-acetyldiaminopimelate deacetylase: GSN03_18835.
8. LL-2,6-Diaminoheptanedioate <=> meso-2,6-Diaminoheptanedioate (R02735, EC 5.1.1.7). Catalysed by diaminopimelate epimerase: dapF (GSN03_23580).
9. meso-2,6-Diaminoheptanedioate => L-Lysine. meso-2,6-Diaminoheptanedioate <=> L-Lysine + CO2 (R00451, EC 4.1.1.20). Catalysed by diaminopimelate decarboxylase: lysA (GSN03_07205).

Methionine biosynthesis, aspartate => homoserine => methionine (module M00017, complete in this genome):
1. L-Aspartate => 4-Phospho-L-aspartate. Reaction R00480 (GSN03_08815, dapG), as in step 1 of module M00525.
2. 4-Phospho-L-aspartate => L-Aspartate 4-semialdehyde. Reaction R02291 (GSN03_11890, asd), as in step 2 of module M00525.
3. L-Aspartate 4-semialdehyde => L-Homoserine. L-Homoserine + NAD+ <=> L-Aspartate 4-semialdehyde + NADH + H+ (R01773, EC 1.1.1.3). Catalysed by homoserine dehydrogenase: GSN03_09610, GSN03_13175, GSN03_25890. Alternatively: L-Homoserine + NADP+ <=> L-Aspartate 4-semialdehyde + NADPH + H+ (R01775, EC 1.1.1.3). Catalysed by homoserine dehydrogenase: GSN03_09610, GSN03_13175, GSN03_25890.
4. L-Homoserine => O-Succinyl-L-homoserine. Succinyl-CoA + L-Homoserine <=> CoA + O-Succinyl-L-homoserine (R01777, EC 2.3.1.46). Catalysed by homoserine O-acetyltransferase/O-succinyltransferase: GSN03_22520; homoserine O-succinyltransferase/O-acetyltransferase: metA (GSN03_25895).
5. O-Succinyl-L-homoserine => L-Cystathionine. O-Succinyl-L-homoserine + L-Cysteine <=> L-Cystathionine + Succinate (R03260, EC 2.5.1.48). Catalysed by cystathionine gamma-synthase: metI (GSN03_20260).
6. From the product of step 3: L-Homoserine => O-Phospho-L-homoserine. ATP + L-Homoserine <=> ADP + O-Phospho-L-homoserine (R01771, EC 2.7.1.39). Catalysed by homoserine kinase: thrB (GSN03_09620).
7. O-Phospho-L-homoserine => L-Cystathionine. Reaction R13363. No gene is listed for this step.
8. L-Cystathionine => L-Homocysteine. L-Cystathionine + H2O <=> L-Homocysteine + Ammonia + Pyruvate (R01286, EC 4.4.1.13). Catalysed by cysteine-S-conjugate beta-lyase: metC (GSN03_20265); cysteine-S-conjugate beta-lyase: GSN03_23445.
9. L-Homocysteine => L-Methionine. 5-Methyltetrahydrofolate + L-Homocysteine <=> Tetrahydrofolate + L-Methionine (R00946, EC 2.1.1.13). Catalysed by 5-methyltetrahydrofolate--homocysteine methyltransferase: metH (GSN03_20250); methionine synthase / methylenetetrahydrofolate reductase (NADH): GSN03_20255. Alternatively: 5-Methyltetrahydropteroyltri-L-glutamate + L-Homocysteine <=> Tetrahydropteroyltri-L-glutamate + L-Methionine (R04405, EC 2.1.1.14). Catalysed by 5-methyltetrahydropteroyltriglutamate--homocysteine methyltransferase: metE (GSN03_18950).

Histidine biosynthesis, PRPP => histidine (module M00026, complete in this genome):
1. 5-Phospho-alpha-D-ribose 1-diphosphate => 1-(5-Phospho-D-ribosyl)-ATP. 1-(5-Phospho-D-ribosyl)-ATP + Diphosphate <=> ATP + 5-Phospho-alpha-D-ribose 1-diphosphate (R01071, EC 2.4.2.17). Catalysed by ATP phosphoribosyltransferase: hisG (GSN03_07135); ATP phosphoribosyltransferase regulatory subunit: hisZ (GSN03_07130).
2. 1-(5-Phospho-D-ribosyl)-ATP => Phosphoribosyl-AMP. 1-(5-Phospho-D-ribosyl)-ATP + H2O <=> Phosphoribosyl-AMP + Diphosphate (R04035, EC 3.6.1.31). Catalysed by phosphoribosyl-ATP pyrophosphohydrolase: hisE (GSN03_07170).
3. Phosphoribosyl-AMP => 5-(5-Phospho-D-ribosylaminoformimino)-1-(5-phosphoribosyl)-imidazole-4-carboxamide. Phosphoribosyl-AMP + H2O <=> 5-(5-Phospho-D-ribosylaminoformimino)-1-(5-phosphoribosyl)-imidazole-4-carboxamide (R04037, EC 3.5.4.19). Catalysed by phosphoribosyl-AMP cyclohydrolase: hisI (GSN03_07165).
4. 5-(5-Phospho-D-ribosylaminoformimino)-1-(5-phosphoribosyl)-imidazole-4-carboxamide <=> N-(5'-Phospho-D-1'-ribulosylformimino)-5-amino-1-(5''-phospho-D-ribosyl)-4-imidazolecarboxamide (R04640, EC 5.3.1.16). Catalysed by phosphoribosylformimino-5-aminoimidazole carboxamide ribotide isomerase: hisA (GSN03_07155).
5. N-(5'-Phospho-D-1'-ribulosylformimino)-5-amino-1-(5''-phospho-D-ribosyl)-4-imidazolecarboxamide => D-erythro-1-(Imidazol-4-yl)glycerol 3-phosphate. N-(5'-Phospho-D-1'-ribulosylformimino)-5-amino-1-(5''-phospho-D-ribosyl)-4-imidazolecarboxamide + L-Glutamine <=> D-erythro-1-(Imidazol-4-yl)glycerol 3-phosphate + 1-(5'-Phosphoribosyl)-5-amino-4-imidazolecarboxamide + L-Glutamate (R04558, EC 4.3.2.10). Catalysed by imidazole glycerol-phosphate synthase subunit HisF: hisF (GSN03_07160); imidazole glycerol-phosphate synthase subunit HisH: hisH (GSN03_07150).
6. D-erythro-1-(Imidazol-4-yl)glycerol 3-phosphate => 3-(Imidazol-4-yl)-2-oxopropyl phosphate. D-erythro-1-(Imidazol-4-yl)glycerol 3-phosphate <=> 3-(Imidazol-4-yl)-2-oxopropyl phosphate + H2O (R03457, EC 4.2.1.19). Catalysed by imidazoleglycerol-phosphate dehydratase: hisB (GSN03_07145).
7. 3-(Imidazol-4-yl)-2-oxopropyl phosphate => L-Histidinol phosphate. L-Histidinol phosphate + 2-Oxoglutarate <=> 3-(Imidazol-4-yl)-2-oxopropyl phosphate + L-Glutamate (R03243, EC 2.6.1.9). Catalysed by histidinol-phosphate aminotransferase: GSN03_07690, GSN03_14245.
8. L-Histidinol phosphate => L-Histidinol. L-Histidinol phosphate + H2O <=> L-Histidinol + Orthophosphate (R03013, EC 3.1.3.15). Catalysed by histidinol-phosphatase (PHP family): GSN03_07175.
9. L-Histidinol => L-Histidinal. L-Histidinol + NAD+ <=> L-Histidinal + NADH + H+ (R03012, EC 1.1.1.23). Catalysed by histidinol dehydrogenase: hisD (GSN03_07140).
10. L-Histidinal => L-Histidine. L-Histidinal + H2O + NAD+ <=> L-Histidine + NADH + H+ (R01163, EC 1.1.1.23). Catalysed by histidinol dehydrogenase: hisD.

Shikimate pathway, phosphoenolpyruvate + erythrose-4P => chorismate (module M00022, complete in this genome):
1. Phosphoenolpyruvate + D-Erythrose 4-phosphate => 2-Dehydro-3-deoxy-D-arabino-heptonate 7-phosphate. Phosphoenolpyruvate + D-Erythrose 4-phosphate + H2O <=> 2-Dehydro-3-deoxy-D-arabino-heptonate 7-phosphate + Orthophosphate (R01826, EC 2.5.1.54). Catalysed by 3-deoxy-7-phosphoheptulonate synthase / chorismate mutase: aroF (GSN03_14255), aroF (GSN03_22255).
2. 2-Dehydro-3-deoxy-D-arabino-heptonate 7-phosphate => 3-Dehydroquinate. 2-Dehydro-3-deoxy-D-arabino-heptonate 7-phosphate <=> 3-Dehydroquinate + Orthophosphate (R03083, EC 4.2.3.4). Catalysed by 3-dehydroquinate synthase: GSN03_07685.
3. 3-Dehydroquinate => 3-Dehydroshikimate. 3-Dehydroquinate <=> 3-Dehydroshikimate + H2O (R03084, EC 4.2.1.10). Catalysed by 3-dehydroquinate dehydratase II: aroQ (GSN03_19970).
4. 3-Dehydroshikimate => Shikimate. Shikimate + NADP+ <=> 3-Dehydroshikimate + NADPH + H+ (R02413, EC 1.1.1.25). Catalysed by shikimate dehydrogenase: aroE (GSN03_20640).
5. Shikimate => Shikimate 3-phosphate. ATP + Shikimate <=> ADP + Shikimate 3-phosphate (R02412, EC 2.7.1.71). Catalysed by shikimate kinase: aroK (GSN03_20155).
6. Shikimate 3-phosphate => 5-O-(1-Carboxyvinyl)-3-phosphoshikimate. Phosphoenolpyruvate + Shikimate 3-phosphate <=> Orthophosphate + 5-O-(1-Carboxyvinyl)-3-phosphoshikimate (R03460, EC 2.5.1.19). Catalysed by 3-phosphoshikimate 1-carboxyvinyltransferase: aroA (GSN03_07695), aroA (GSN03_14235).
7. 5-O-(1-Carboxyvinyl)-3-phosphoshikimate => Chorismate. 5-O-(1-Carboxyvinyl)-3-phosphoshikimate <=> Chorismate + Orthophosphate (R01714, EC 4.2.3.5). Catalysed by chorismate synthase: aroC (GSN03_07680), aroC (GSN03_14250).

Glycolysis, core module involving three-carbon compounds (module M00002, complete in this genome):
1. Glycerone phosphate <=> D-Glyceraldehyde 3-phosphate. D-Glyceraldehyde 3-phosphate <=> Glycerone phosphate (R01015, EC 5.3.1.1). Catalysed by triosephosphate isomerase (TIM): GSN03_24405.
2. D-Glyceraldehyde 3-phosphate <=> 3-Phospho-D-glyceroyl phosphate. D-Glyceraldehyde 3-phosphate + Orthophosphate + NAD+ <=> 3-Phospho-D-glyceroyl phosphate + NADH + H+ (R01061, EC 1.2.1.12, 1.2.1.59). Catalysed by glyceraldehyde 3-phosphate dehydrogenase (phosphorylating): gap (GSN03_24415); glyceraldehyde-3-phosphate dehydrogenase (NAD(P)+) (phosphorylating): GSN03_21775. Alternatively: D-Glyceraldehyde 3-phosphate + Orthophosphate + NADP+ <=> 3-Phospho-D-glyceroyl phosphate + NADPH + H+ (R01063, EC 1.2.1.59). Catalysed by glyceraldehyde-3-phosphate dehydrogenase (NAD(P)+) (phosphorylating): GSN03_21775.
3. 3-Phospho-D-glyceroyl phosphate <=> 3-Phospho-D-glycerate. ATP + 3-Phospho-D-glycerate <=> ADP + 3-Phospho-D-glyceroyl phosphate (R01512, EC 2.7.2.3). Catalysed by phosphoglycerate kinase: GSN03_24410.
4. 3-Phospho-D-glycerate <=> 2-Phospho-D-glycerate. 2-Phospho-D-glycerate <=> 3-Phospho-D-glycerate (R01518, EC 5.4.2.11, 5.4.2.12). Catalysed by 2,3-bisphosphoglycerate-dependent phosphoglycerate mutase: GSN03_08540, GSN03_10165, gpmA (GSN03_12120), gpmA (GSN03_17565), GSN03_17635, GSN03_23770; 2,3-bisphosphoglycerate-independent phosphoglycerate mutase: gpmI (GSN03_24400).
5. 2-Phospho-D-glycerate <=> Phosphoenolpyruvate. 2-Phospho-D-glycerate <=> Phosphoenolpyruvate + H2O (R00658, EC 4.2.1.11). Catalysed by enolase 1/2/3: GSN03_24395.
6. Phosphoenolpyruvate => Pyruvate. ATP + Pyruvate <=> ADP + Phosphoenolpyruvate (R00200, EC 2.7.1.40). Catalysed by pyruvate kinase: GSN03_15840, pyk (GSN03_21850).

Tryptophan biosynthesis, chorismate => tryptophan (module M00023, complete in this genome):
1. Chorismate => Anthranilate. Chorismate + Ammonia <=> Anthranilate + Pyruvate + H2O (R00985, EC 4.1.3.27). Catalysed by anthranilate synthase component I: trpE (GSN03_06295); anthranilate synthase component II: GSN03_06300. Alternatively: Chorismate + L-Glutamine <=> Anthranilate + Pyruvate + L-Glutamate (R00986, EC 4.1.3.27). Catalysed by anthranilate synthase component I: trpE; anthranilate synthase component II: GSN03_06300.
2. Anthranilate => N-(5-Phospho-D-ribosyl)anthranilate. N-(5-Phospho-D-ribosyl)anthranilate + Diphosphate <=> Anthranilate + 5-Phospho-alpha-D-ribose 1-diphosphate (R01073, EC 2.4.2.18). Catalysed by anthranilate phosphoribosyltransferase: trpD (GSN03_06305).
3. N-(5-Phospho-D-ribosyl)anthranilate <=> 1-(2-Carboxyphenylamino)-1-deoxy-D-ribulose 5-phosphate (R03509, EC 5.3.1.24). Catalysed by phosphoribosylanthranilate isomerase: GSN03_06315.
4. 1-(2-Carboxyphenylamino)-1-deoxy-D-ribulose 5-phosphate => Indoleglycerol phosphate. 1-(2-Carboxyphenylamino)-1-deoxy-D-ribulose 5-phosphate <=> Indoleglycerol phosphate + CO2 + H2O (R03508, EC 4.1.1.48). Catalysed by indole-3-glycerol phosphate synthase: trpC (GSN03_06310).
5. Indoleglycerol phosphate => L-Tryptophan. L-Serine + Indoleglycerol phosphate <=> L-Tryptophan + D-Glyceraldehyde 3-phosphate + H2O (R02722, EC 4.2.1.20). Catalysed by tryptophan synthase alpha chain: GSN03_06325; tryptophan synthase beta chain: trpB (GSN03_06320).

Ornithine biosynthesis, glutamate => ornithine (module M00028, complete in this genome):
1. L-Glutamate => N-Acetyl-L-glutamate. Acetyl-CoA + L-Glutamate <=> CoA + N-Acetyl-L-glutamate (R00259, EC 2.3.1.1). Catalysed by amino-acid N-acetyltransferase: GSN03_04625; glutamate N-acetyltransferase / amino-acid N-acetyltransferase: argJ (GSN03_19615).
2. N-Acetyl-L-glutamate => N-Acetyl-L-glutamate 5-phosphate. ATP + N-Acetyl-L-glutamate <=> ADP + N-Acetyl-L-glutamate 5-phosphate (R02649, EC 2.7.2.8). Catalysed by acetylglutamate kinase: argB (GSN03_19610).
3. N-Acetyl-L-glutamate 5-phosphate => N-Acetyl-L-glutamate 5-semialdehyde. N-Acetyl-L-glutamate 5-semialdehyde + Orthophosphate + NADP+ <=> N-Acetyl-L-glutamate 5-phosphate + NADPH + H+ (R03443, EC 1.2.1.38). Catalysed by N-acetyl-gamma-glutamyl-phosphate reductase: argC (GSN03_19620).
4. N-Acetyl-L-glutamate 5-semialdehyde => N-Acetylornithine. N-Acetylornithine + 2-Oxoglutarate <=> N-Acetyl-L-glutamate 5-semialdehyde + L-Glutamate (R02283, EC 2.6.1.11). Catalysed by acetylornithine/N-succinyldiaminopimelate aminotransferase: GSN03_14565, GSN03_19605.
5. N-Acetylornithine => L-Ornithine. N-Acetylornithine + H2O <=> Acetate + L-Ornithine (R00669, EC 3.5.1.16). Catalysed by acetylornithine deacetylase: GSN03_11020. Alternatively: N-Acetylornithine + L-Glutamate <=> L-Ornithine + N-Acetyl-L-glutamate (R02282, EC 2.3.1.35). Catalysed by glutamate N-acetyltransferase / amino-acid N-acetyltransferase: argJ.

Cysteine biosynthesis, methionine => cysteine (module M00609, complete in this genome):
1. L-Methionine => S-Adenosyl-L-methionine. Orthophosphate + Diphosphate + S-Adenosyl-L-methionine <=> ATP + L-Methionine + H2O (R00177, EC 2.5.1.6). Catalysed by S-adenosylmethionine synthetase: metK (GSN03_22685).
2. S-Adenosyl-L-methionine <=> S-Adenosyl-L-homocysteine (R10404, EC 2.1.1.-). Catalysed by putative AdoMet-dependent methyltransferase: GSN03_20815.
3. S-Adenosyl-L-homocysteine => S-Ribosyl-L-homocysteine. S-Adenosyl-L-homocysteine + H2O <=> S-Ribosyl-L-homocysteine + Adenine (R00194, EC 3.2.2.9). Catalysed by adenosylhomocysteine nucleosidase: mtnN (GSN03_12445), GSN03_13850, GSN03_13855, GSN03_15815, mtnN (GSN03_20810).
4. S-Ribosyl-L-homocysteine => L-Homocysteine. S-Ribosyl-L-homocysteine <=> (S)-4,5-Dihydroxypentane-2,3-dione + L-Homocysteine (R01291, EC 4.4.1.21). Catalysed by S-ribosylhomocysteine lyase: luxS (GSN03_22855).
5. L-Homocysteine => L-Cystathionine. O-Acetyl-L-serine + L-Homocysteine <=> L-Cystathionine + Acetate (R10305, EC 2.5.1.134). Catalysed by cystathionine beta-synthase (O-acetyl-L-serine): GSN03_20805.
6. L-Cystathionine => L-Cysteine. L-Cystathionine + H2O <=> L-Cysteine + Ammonia + 2-Oxobutanoate (R01001, EC 4.4.1.1). Catalysed by cystathionine gamma-lyase / homocysteine desulfhydrase: GSN03_20800.

Pentose phosphate pathway, non-oxidative phase, fructose-6P => ribose-5P (module M00007, complete in this genome):
1. D-Fructose 6-phosphate + D-Glyceraldehyde 3-phosphate <=> D-Erythrose 4-phosphate + D-Xylulose 5-phosphate (R01067, EC 2.2.1.1). Catalysed by transketolase: tkt (GSN03_17380).
2. D-Erythrose 4-phosphate + D-Fructose 6-phosphate <=> Sedoheptulose 7-phosphate + D-Glyceraldehyde 3-phosphate. Sedoheptulose 7-phosphate + D-Glyceraldehyde 3-phosphate <=> D-Erythrose 4-phosphate + D-Fructose 6-phosphate (R08575, EC 2.2.1.2). Catalysed by transaldolase: fsa (GSN03_03640), fsa (GSN03_16060).
3. Sedoheptulose 7-phosphate + D-Glyceraldehyde 3-phosphate <=> D-Ribose 5-phosphate + D-Xylulose 5-phosphate (R01641, EC 2.2.1.1). Catalysed by transketolase: tkt.
4. D-Xylulose 5-phosphate <=> D-Ribulose 5-phosphate. D-Ribulose 5-phosphate <=> D-Xylulose 5-phosphate (R01529, EC 5.1.3.1). Catalysed by ribulose-phosphate 3-epimerase: GSN03_18235.
5. D-Ribulose 5-phosphate <=> D-Ribose 5-phosphate. D-Ribose 5-phosphate <=> D-Ribulose 5-phosphate (R01056, EC 5.3.1.6). Catalysed by ribose 5-phosphate isomerase A: rpiA (GSN03_13480); ribose 5-phosphate isomerase B: rpiB (GSN03_25490).

Citrate cycle, first carbon oxidation, oxaloacetate => 2-oxoglutarate (module M00010, complete in this genome):
1. Oxaloacetate + Acetyl-CoA => Citrate. Citrate + CoA <=> Acetyl-CoA + H2O + Oxaloacetate (R00351, EC 2.3.3.1, 2.3.3.5). Catalysed by citrate synthase: mmgD (GSN03_11465); 2-methylcitrate synthase: citZ (GSN03_21830).
2. Citrate => Isocitrate. Citrate <=> cis-Aconitate + H2O (R01325, EC 4.2.1.3). Catalysed by aconitate hydratase A / 2-methylisocitrate dehydratase: acnA (GSN03_17035). Then: Isocitrate <=> cis-Aconitate + H2O (R01900, EC 4.2.1.3). Catalysed by aconitate hydratase A / 2-methylisocitrate dehydratase: acnA. Alternatively: Citrate <=> Isocitrate (R01324, EC 4.2.1.3). Catalysed by aconitate hydratase A / 2-methylisocitrate dehydratase: acnA.
3. Isocitrate => 2-Oxoglutarate. Isocitrate + NADP+ <=> Oxalosuccinate + NADPH + H+ (R01899, EC 1.1.1.42). Catalysed by isocitrate dehydrogenase: GSN03_21825. Then: Oxalosuccinate <=> 2-Oxoglutarate + CO2 (R00268, EC 1.1.1.42). Catalysed by isocitrate dehydrogenase: GSN03_21825. Alternatively: Isocitrate + NADP+ <=> 2-Oxoglutarate + CO2 + NADPH + H+ (R00267, EC 1.1.1.42). Catalysed by isocitrate dehydrogenase: GSN03_21825.

Proline biosynthesis, glutamate => proline (module M00015, complete in this genome):
1. L-Glutamate => L-Glutamyl 5-phosphate. ATP + L-Glutamate <=> ADP + L-Glutamyl 5-phosphate (R00239, EC 2.7.2.11). Catalysed by glutamate 5-kinase: proB (GSN03_12260).
2. L-Glutamyl 5-phosphate => L-Glutamate 5-semialdehyde. L-Glutamate 5-semialdehyde + Orthophosphate + NADP+ <=> L-Glutamyl 5-phosphate + NADPH + H+ (R03313, EC 1.2.1.41). Catalysed by glutamate-5-semialdehyde dehydrogenase: GSN03_12265.
3. L-Glutamate 5-semialdehyde => (S)-1-Pyrroline-5-carboxylate. L-Glutamate 5-semialdehyde <=> (S)-1-Pyrroline-5-carboxylate + H2O (R03314). Non-enzymatic.
4. (S)-1-Pyrroline-5-carboxylate => L-Proline. L-Proline + NADP+ <=> (S)-1-Pyrroline-5-carboxylate + NADPH + H+ (R01251, EC 1.5.1.2). Catalysed by pyrroline-5-carboxylate reductase: GSN03_01035, proC (GSN03_12255), proI (GSN03_19640).

Arginine biosynthesis, ornithine => arginine (module M00844, complete in this genome):
1. Carbamoyl phosphate + L-Ornithine => L-Citrulline. Carbamoyl phosphate + L-Ornithine <=> Orthophosphate + L-Citrulline (R01398, EC 2.1.3.3). Catalysed by ornithine carbamoyltransferase: argF (GSN03_02015), argF (GSN03_19600).
2. L-Citrulline + L-Aspartate => N-(L-Arginino)succinate. ATP + L-Citrulline + L-Aspartate <=> AMP + Diphosphate + N-(L-Arginino)succinate (R01954, EC 6.3.4.5). Catalysed by argininosuccinate synthase: argG (GSN03_22010).
3. N-(L-Arginino)succinate => L-Arginine + Fumarate. N-(L-Arginino)succinate <=> Fumarate + L-Arginine (R01086, EC 4.3.2.1). Catalysed by argininosuccinate lyase: argH (GSN03_16780), argH (GSN03_22005).

Cysteine biosynthesis, serine => cysteine (module M00021, complete in this genome):
1. L-Serine => O-Acetyl-L-serine. L-Serine + Acetyl-CoA <=> O-Acetyl-L-serine + CoA (R00586, EC 2.3.1.30). Catalysed by serine O-acetyltransferase: cysE (GSN03_00500).
2. O-Acetyl-L-serine + Hydrogen sulfide => L-Cysteine. O-Acetyl-L-serine + Hydrogen sulfide <=> L-Cysteine + Acetate (R00897, EC 2.5.1.47). Catalysed by cysteine synthase: cysK (GSN03_00385), cysK (GSN03_08915).

Lysine biosynthesis, succinyl-DAP pathway, aspartate => lysine (module M00016, partly present):
1. L-Aspartate => 4-Phospho-L-aspartate. Reaction R00480 (GSN03_08815, dapG), as in step 1 of module M00525.
2. 4-Phospho-L-aspartate => L-Aspartate 4-semialdehyde. Reaction R02291 (GSN03_11890, asd), as in step 2 of module M00525.
3. L-Aspartate 4-semialdehyde => (2S,4S)-4-Hydroxy-2,3,4,5-tetrahydrodipicolinate. Reaction R10147 (dapA), as in step 3 of module M00525.
4. (2S,4S)-4-Hydroxy-2,3,4,5-tetrahydrodipicolinate => 2,3,4,5-Tetrahydrodipicolinate. Reaction R04198 (dapB), as in step 4 of module M00525. Alternatively: Reaction R04199 (dapB), as in step 4 of module M00525.
5. 2,3,4,5-Tetrahydrodipicolinate => N-Succinyl-2-L-amino-6-oxoheptanedioate. Reaction R04365. No gene is listed for this step.
6. N-Succinyl-2-L-amino-6-oxoheptanedioate => N-Succinyl-LL-2,6-diaminoheptanedioate. N-Succinyl-LL-2,6-diaminoheptanedioate + 2-Oxoglutarate <=> N-Succinyl-2-L-amino-6-oxoheptanedioate + L-Glutamate (R04475, EC 2.6.1.17). Catalysed by acetylornithine/N-succinyldiaminopimelate aminotransferase: GSN03_14565, GSN03_19605.
7. N-Succinyl-LL-2,6-diaminoheptanedioate => LL-2,6-Diaminoheptanedioate. N-Succinyl-LL-2,6-diaminoheptanedioate + H2O <=> Succinate + LL-2,6-Diaminoheptanedioate (R02734, EC 3.5.1.18). Catalysed by succinyl-diaminopimelate desuccinylase: pepV (GSN03_22385).
8. LL-2,6-Diaminoheptanedioate => meso-2,6-Diaminoheptanedioate. Reaction R02735 (dapF), as in step 8 of module M00525.
9. meso-2,6-Diaminoheptanedioate => L-Lysine. Reaction R00451 (lysA), as in step 9 of module M00525.

Isoleucine biosynthesis, pyruvate => 2-oxobutanoate (module M00535, partly present):
1. Pyruvate => (R)-2-Methylmalate. Reaction R07399. No gene is listed for this step.
2. (R)-2-Methylmalate => 2-Methylmaleate. (R)-2-Methylmalate <=> 2-Methylmaleate + H2O (R03896, EC 4.2.1.35). Catalysed by 3-isopropylmalate/(R)-2-methylmalate dehydratase large subunit: leuC (GSN03_07120); 3-isopropylmalate/(R)-2-methylmalate dehydratase small subunit: leuD (GSN03_07125).
3. 2-Methylmaleate => D-erythro-3-Methylmalate. 2-Methylmaleate + H2O <=> D-erythro-3-Methylmalate (R03898, EC 4.2.1.35). Catalysed by 3-isopropylmalate/(R)-2-methylmalate dehydratase large subunit: leuC; 3-isopropylmalate/(R)-2-methylmalate dehydratase small subunit: leuD.
4. D-erythro-3-Methylmalate => 2-Oxobutanoate. 2-Oxobutanoate + CO2 + NADH + H+ <=> D-erythro-3-Methylmalate + NAD+ (R00994, EC 1.1.1.85). Catalysed by 3-isopropylmalate dehydrogenase: leuB (GSN03_07115).

Serine biosynthesis, glycerate-3P => serine (module M00020, partly present):
1. 3-Phospho-D-glycerate <=> 3-Phosphonooxypyruvate. 3-Phospho-D-glycerate + NAD+ <=> 3-Phosphonooxypyruvate + NADH + H+ (R01513, EC 1.1.1.95). Catalysed by D-3-phosphoglycerate dehydrogenase / 2-oxoglutarate reductase: GSN03_15455.
2. 3-Phosphonooxypyruvate <=> O-Phospho-L-serine. O-Phospho-L-serine + 2-Oxoglutarate <=> 3-Phosphonooxypyruvate + L-Glutamate (R04173, EC 2.6.1.52). Catalysed by phosphoserine aminotransferase: serC (GSN03_15460).
3. O-Phospho-L-serine => L-Serine. Reaction R00582. No gene is listed for this step.

Formaldehyde assimilation, ribulose monophosphate pathway (module M00345, partly present):
1. D-Ribulose 5-phosphate + Formaldehyde <=> D-arabino-Hex-3-ulose 6-phosphate. Reaction R05338. No gene is listed for this step.
2. D-arabino-Hex-3-ulose 6-phosphate <=> D-Fructose 6-phosphate. Reaction R05339. No gene is listed for this step.
3. D-Fructose 6-phosphate <=> D-Fructose 1,6-bisphosphate. ATP + D-Fructose 6-phosphate <=> ADP + D-Fructose 1,6-bisphosphate (R00756, EC 2.7.1.11). Catalysed by 6-phosphofructokinase 1: pfkA (GSN03_21855).
4. D-Fructose 1,6-bisphosphate <=> D-Glyceraldehyde 3-phosphate. D-Fructose 1,6-bisphosphate <=> Glycerone phosphate + D-Glyceraldehyde 3-phosphate (R01068, EC 4.1.2.13). Catalysed by fructose-bisphosphate aldolase, class II: GSN03_25575.

Further reactions:
  N-Acetyl-L-citrulline => L-Citrulline. N-Acetyl-L-citrulline + H2O <=> Acetate + L-Citrulline (R09107, EC 3.5.1.16). Catalysed by acetylornithine deacetylase: GSN03_11020.
  2,3,4,5-Tetrahydrodipicolinate => LL-2,6-Diaminoheptanedioate. LL-2,6-Diaminoheptanedioate + 2-Oxoglutarate <=> 2,3,4,5-Tetrahydrodipicolinate + L-Glutamate + H2O (R07613, EC 2.6.1.83). Catalysed by LL-diaminopimelate aminotransferase: GSN03_14020.
  L-Threonine => 2-Oxobutanoate. L-Threonine <=> 2-Oxobutanoate + Ammonia (R00996, EC 4.3.1.19). Catalysed by threonine dehydratase: ilvA (GSN03_09005), tdcB (GSN03_12055).
  L-Arginine => L-Ornithine + Urea. L-Arginine + H2O <=> L-Ornithine + Urea (R00551, EC 3.5.3.1). Catalysed by arginase: rocF (GSN03_00885).
  O-Phospho-L-homoserine => L-Threonine. O-Phospho-L-homoserine + H2O <=> L-Threonine + Orthophosphate (R01466, EC 4.2.3.1). Catalysed by threonine synthase: thrC (GSN03_09615).
  Chorismate <=> Prephenate (R01715, EC 5.4.99.5). Catalysed by 3-deoxy-7-phosphoheptulonate synthase / chorismate mutase: aroF.
  Prephenate => Phenylpyruvate. Prephenate <=> Phenylpyruvate + H2O + CO2 (R01373, EC 4.2.1.51). Catalysed by prephenate dehydratase: pheA (GSN03_21100).
  Phenylpyruvate => L-Phenylalanine. L-Phenylalanine + 2-Oxoglutarate <=> Phenylpyruvate + L-Glutamate (R00694, EC 2.6.1.1, 2.6.1.9). Catalysed by aspartate aminotransferase: aspB (GSN03_07825); histidinol-phosphate aminotransferase: GSN03_07690, GSN03_14245.
  Prephenate => 3-(4-Hydroxyphenyl)pyruvate. Prephenate + NAD+ <=> 3-(4-Hydroxyphenyl)pyruvate + CO2 + NADH + H+ (R01728, EC 1.3.1.12). Catalysed by prephenate dehydrogenase: tyrA (GSN03_14240).
  3-(4-Hydroxyphenyl)pyruvate => L-Tyrosine. L-Tyrosine + 2-Oxoglutarate <=> 3-(4-Hydroxyphenyl)pyruvate + L-Glutamate (R00734, EC 2.6.1.1, 2.6.1.9). Catalysed by aspartate aminotransferase: aspB; histidinol-phosphate aminotransferase: GSN03_07690, GSN03_14245.
  L-Arogenate => L-Phenylalanine. L-Arogenate <=> L-Phenylalanine + H2O + CO2 (R00691, EC 4.2.1.51). Catalysed by prephenate dehydratase: pheA.
  D-Ribose 5-phosphate => 5-Phospho-alpha-D-ribose 1-diphosphate. ATP + D-Ribose 5-phosphate <=> AMP + 5-Phospho-alpha-D-ribose 1-diphosphate (R01049, EC 2.7.6.1). Catalysed by ribose-phosphate pyrophosphokinase: GSN03_00285.
  Pyruvate => Oxaloacetate. ATP + Pyruvate + HCO3- <=> ADP + Orthophosphate + Oxaloacetate (R00344, EC 6.4.1.1). Catalysed by pyruvate carboxylase: pyc (GSN03_18665).
  3-Methyl-2-oxobutanoic acid => alpha-Isopropylmalate. alpha-Isopropylmalate + CoA <=> Acetyl-CoA + 3-Methyl-2-oxobutanoic acid + H2O (R01213, EC 2.3.3.13). Catalysed by 2-isopropylmalate synthase: leuA (GSN03_07110), GSN03_26780.
  alpha-Isopropylmalate => (2R,3S)-3-Isopropylmalate. (2R,3S)-3-Isopropylmalate <=> alpha-Isopropylmalate (R10170, EC 4.2.1.33). Catalysed by 3-isopropylmalate/(R)-2-methylmalate dehydratase large subunit: leuC; 3-isopropylmalate/(R)-2-methylmalate dehydratase small subunit: leuD.
  (2R,3S)-3-Isopropylmalate => 4-Methyl-2-oxopentanoate. (2R,3S)-3-Isopropylmalate + NAD+ <=> 4-Methyl-2-oxopentanoate + CO2 + NADH + H+ (R10052, EC 1.1.1.85). Catalysed by 3-isopropylmalate dehydrogenase: leuB.
  L-Aspartate <=> Oxaloacetate. L-Aspartate + 2-Oxoglutarate <=> Oxaloacetate + L-Glutamate (R00355, EC 2.6.1.1). Catalysed by aspartate aminotransferase: aspB.
  L-Aspartate => L-Asparagine. ATP + L-Aspartate + Ammonia <=> AMP + Diphosphate + L-Asparagine (R00483, EC 6.3.1.1). Catalysed by aspartate--ammonia ligase: asnA (GSN03_08800).
  L-Aspartate => L-Asparagine. ATP + L-Aspartate + L-Glutamine + H2O <=> AMP + Diphosphate + L-Asparagine + L-Glutamate (R00578, EC 6.3.5.4). Catalysed by asparagine synthase (glutamine-hydrolysing): asnB (GSN03_05935), asnB (GSN03_08570), asnB (GSN03_10810), GSN03_25165.
  L-Glutamate => L-Glutamine. ATP + L-Glutamate + Ammonia <=> ADP + Orthophosphate + L-Glutamine (R00253, EC 6.3.1.2). Catalysed by glutamine synthetase: glnA (GSN03_17415).
  L-Glutamine => L-Glutamate. 2 L-Glutamate + NADP+ <=> L-Glutamine + 2-Oxoglutarate + NADPH + H+ (R00114, EC 1.4.1.13). Catalysed by glutamate synthase (NADPH) large chain: GSN03_02775.
  Glycine <=> L-Serine. 5,10-Methylenetetrahydrofolate + Glycine + H2O <=> Tetrahydrofolate + L-Serine (R00945, EC 2.1.2.1). Catalysed by glycine hydroxymethyltransferase: glyA (GSN03_25480).
  L-Serine => Pyruvate. L-Serine <=> Pyruvate + Ammonia (R00220, EC 4.3.1.17, 4.3.1.19). Catalysed by L-serine dehydratase: sdaAA (GSN03_19645), sdaAB (GSN03_19650), sdaAA (GSN03_27495), sdaAB (GSN03_27500); threonine dehydratase: ilvA, tdcB.
  (S)-1-Pyrroline-5-carboxylate => L-Proline. L-Proline + NAD+ <=> (S)-1-Pyrroline-5-carboxylate + NADH + H+ (R01248, EC 1.5.1.2). Catalysed by pyrroline-5-carboxylate reductase: GSN03_01035, proC, proI.
  O-Phospho-L-serine => L-Cysteine. O-Phospho-L-serine + Hydrogen sulfide <=> L-Cysteine + Orthophosphate (R07274, EC 2.5.1.47). Catalysed by cysteine synthase: cysK.
  L-Phenylalanine => L-Tyrosine. Tetrahydrobiopterin + L-Phenylalanine + Oxygen <=> Dihydrobiopterin + L-Tyrosine + H2O (R01795, EC 1.14.16.1). Catalysed by phenylalanine-4-hydroxylase: GSN03_20730.
  L-Histidinol => L-Histidine. L-Histidinol + 2 NAD+ + H2O <=> L-Histidine + 2 NADH + 2 H+ (R01158, EC 1.1.1.23). Catalysed by histidinol dehydrogenase: hisD.
  L-Leucine <=> 4-Methyl-2-oxopentanoate. L-Leucine + 2-Oxoglutarate <=> 4-Methyl-2-oxopentanoate + L-Glutamate (R01090, EC 2.6.1.42). Catalysed by branched-chain amino acid aminotransferase: ilvE.

Modules complete in this genome:
  Lysine biosynthesis, DAP aminotransferase pathway, aspartate => lysine (M00527)
  Valine/isoleucine biosynthesis, pyruvate => valine / 2-oxobutanoate => isoleucine (M00019)
  Cysteine biosynthesis, serine => cysteine (M00021)
  Shikimate pathway, phosphoenolpyruvate + erythrose-4P => chorismate (M00022)
  Tryptophan biosynthesis, chorismate => tryptophan (M00023)
  Histidine biosynthesis, PRPP => histidine (M00026)
  Ornithine biosynthesis, glutamate => ornithine (M00028)
  Citrate cycle, first carbon oxidation, oxaloacetate => 2-oxoglutarate (M00010)
  Glycolysis, core module involving three-carbon compounds (M00002)
  PRPP biosynthesis, ribose-5P => PRPP (M00005)
  Lysine biosynthesis, acetyl-DAP pathway, aspartate => lysine (M00525)
  Pentose phosphate pathway, non-oxidative phase, fructose-6P => ribose-5P (M00007)
  Proline biosynthesis, glutamate => proline (M00015)
  Methionine biosynthesis, aspartate => homoserine => methionine (M00017)
  Threonine biosynthesis, aspartate => homoserine => threonine (M00018)
  Isoleucine biosynthesis, threonine => 2-oxobutanoate => isoleucine (M00570)
  Leucine biosynthesis, 2-oxoisovalerate => 2-oxoisocaproate (M00432)
  Cysteine biosynthesis, methionine => cysteine (M00609)
  Arginine biosynthesis, ornithine => arginine (M00844)
